One subsystem of Dyadobacter_sp_SG02 (AuReMe/HoloInteract), a genome-scale metabolic model of Dyadobacter sp. SG02: 3 reactions and 4 genes.

reaction | equation | compartment | EC | gene rule | PMID
GTP cyclohydrolase I FolE | GTP + H2O → H+ + formate + 7,8-dihydroneopterin 3'-triphosphate | cytosol | - | BMW93_RS18665 | -
6-carboxytetrahydropterin synthase | 7,8-dihydroneopterin 3'-triphosphate + H2O → 6-carboxy-5,6,7,8-tetrahydropterin + acetaldehyde + triphosphate + 2 H+ | cytosol | - | (BMW93_RS18660) or (BMW93_RS16100) | -
7-carboxy-7-deazaguanine synthase QueE | H+ + 6-carboxy-5,6,7,8-tetrahydropterin → 7-carboxy-7-deazaguanine + ammonium | cytosol | - | BMW93_RS30640 | -

Genes: BMW93_RS18665, BMW93_RS18660, BMW93_RS16100, BMW93_RS30640

Subsystem: preQ0 biosynthesis